Pyrimidine metabolism in an organism or community that the file does not name
Subsystem of bin74.mdl (vicru93/Community-scale-metabolic-modelling-in-AD), a genome-scale metabolic model of an organism or community that the file does not name. It holds 32 reactions and 49 genes.
The model file names no subsystems; reactions are grouped by the subsystem or pathway that their identifiers have in BiGG, VMH, KEGG or MetaCyc, so a group may be only a fragment of its pathway.

1. ATP:CMP phosphotransferase (rxn00364_c0), EC 2.7.4.25, 2.7.4.14
   ATP + CMP + H+ <=> ADP + CDP  (cytosol)
   Genes: bin74.fa_assembly.RAST.CDS.2658_mRNA and bin74.fa_assembly.RAST.CDS.2658

2. ATP:CDP phosphotransferase (rxn00409_c0), EC 2.7.4.6
   ATP + CDP <=> ADP + CTP  (cytosol)
   Genes: bin74.fa_assembly.RAST.CDS.1196 and bin74.fa_assembly.RAST.CDS.1196_mRNA

3. 2'-Deoxyuridine 5'-triphosphate:oxydized-thioredoxin 2'-oxidoreductase (rxn05235_c0), EC 1.17.4.2
   CTP + trdrd => H2O + dCTP + trdox  (cytosol)
   Genes: bin74.fa_assembly.RAST.CDS.316_mRNA and bin74.fa_assembly.RAST.CDS.316

4. ATP:dCDP phosphotransferase (rxn01673_c0), EC 2.7.4.6
   ATP + dCDP <=> ADP + dCTP  (cytosol)
   Genes: bin74.fa_assembly.RAST.CDS.1196 and bin74.fa_assembly.RAST.CDS.1196_mRNA

5. NADPH:oxidized-thioredoxin oxidoreductase (rxn05289_c0), EC 1.8.1.9, 1.6.4.5
   NADPH + H+ + trdox <=> NADP + trdrd  (cytosol)
   Genes: bin74.fa_assembly.RAST.CDS.748_mRNA and bin74.fa_assembly.RAST.CDS.748

6. 2'-Deoxyuridine 5'-triphosphate:oxydized-thioredoxin 2'-oxidoreductase (rxn05236_c0), EC 1.17.4.2
   UTP + trdrd => H2O + dUTP + trdox  (cytosol)
   Genes: bin74.fa_assembly.RAST.CDS.316_mRNA and bin74.fa_assembly.RAST.CDS.316

7. ATP:dUDP phosphotransferase (rxn01678_c0), EC 2.7.4.6
   ATP + dUDP <=> ADP + dUTP  (cytosol)
   Genes: bin74.fa_assembly.RAST.CDS.1196 and bin74.fa_assembly.RAST.CDS.1196_mRNA

8. dUTP nucleotidohydrolase (rxn01519_c0), EC 3.6.1.23, 3.6.1.19
   H2O + dUTP => PPi + 2 H+ + dUMP  (cytosol)
   Genes: bin74.fa_assembly.RAST.CDS.2572_mRNA and bin74.fa_assembly.RAST.CDS.2572

9. ATP:dUMP phosphotransferase (rxn01517_c0), EC 2.7.4.4, 2.7.4.9
   ATP + H+ + dUMP <=> ADP + dUDP  (cytosol)
   Genes: bin74.fa_assembly.RAST.CDS.59 and bin74.fa_assembly.RAST.CDS.59_mRNA

10. 2'-Deoxyuridine 5'-monophosphate phosphohydrolase (rxn01521_c0), EC 3.1.3.5
   H2O + dUMP => Phosphate + Deoxyuridine  (cytosol)
   Genes: (bin74.fa_assembly.RAST.CDS.3330_mRNA and bin74.fa_assembly.RAST.CDS.3330) or (bin74.fa_assembly.RAST.CDS.306 and bin74.fa_assembly.RAST.CDS.306_mRNA)

11. 5,10-Methylenetetrahydrofolate:dUMP C-methyltransferase (rxn01520_c0), EC 2.1.1.45
   5-10-Methylenetetrahydrofolate + dUMP => dTMP + Dihydrofolate  (cytosol)
   Genes: bin74.fa_assembly.RAST.CDS.1625_mRNA and bin74.fa_assembly.RAST.CDS.1366 and bin74.fa_assembly.RAST.CDS.1366_mRNA and bin74.fa_assembly.RAST.CDS.1625

12. Thymidylate 5'-phosphohydrolase (rxn01145_c0), EC 3.1.3.5, 3.1.3.35
   H2O + dTMP => Phosphate + Thymidine  (cytosol)
   Genes: (bin74.fa_assembly.RAST.CDS.3330_mRNA and bin74.fa_assembly.RAST.CDS.3330) or (bin74.fa_assembly.RAST.CDS.306 and bin74.fa_assembly.RAST.CDS.306_mRNA)

13. ATP:dTMP phosphotransferase (rxn01513_c0), EC 2.7.4.12, 2.7.4.13, 2.7.4.9
   ATP + H+ + dTMP <=> ADP + dTDP  (cytosol)
   Genes: bin74.fa_assembly.RAST.CDS.59 and bin74.fa_assembly.RAST.CDS.59_mRNA

14. ATP:dTDP phosphotransferase (rxn01512_c0), EC 2.7.4.6
   ATP + dTDP <=> ADP + TTP  (cytosol)
   Genes: bin74.fa_assembly.RAST.CDS.1196 and bin74.fa_assembly.RAST.CDS.1196_mRNA

15. ATP:2'-deoxy-5-hydroxymethylcytidine-5'-diphosphate phosphotransferase (rxn00107_c0), EC 2.7.4.6
   ATP + 2'-Deoxy-5-hydroxymethylcytidine-5'-diphosphate => ADP + 2'-Deoxy-5-hydroxymethylcytidine-5'-triphosphate  (cytosol)
   Genes: bin74.fa_assembly.RAST.CDS.1196 and bin74.fa_assembly.RAST.CDS.1196_mRNA

16. ATP:dCMP phosphotransferase (rxn01219_c0), EC 2.7.4.25, 2.7.4.14
   ATP + H+ + dCMP <=> ADP + dCDP  (cytosol)
   Genes: bin74.fa_assembly.RAST.CDS.2658_mRNA and bin74.fa_assembly.RAST.CDS.2658

17. 2'-Deoxycytidine 5'-monophosphate phosphohydrolase (rxn01218_c0), EC 3.1.3.-, 3.1.3.5
   H2O + dCMP => Phosphate + Deoxycytidine  (cytosol)
   Genes: (bin74.fa_assembly.RAST.CDS.3330_mRNA and bin74.fa_assembly.RAST.CDS.3330) or (bin74.fa_assembly.RAST.CDS.306 and bin74.fa_assembly.RAST.CDS.306_mRNA)

18. dCMP aminohydrolase (rxn01217_c0), EC 3.5.4.12
   H2O + H+ + dCMP => NH3 + dUMP  (cytosol)
   Genes: bin74.fa_assembly.RAST.CDS.1159 and bin74.fa_assembly.RAST.CDS.1159_mRNA

19. (S)-Dihydroorotate amidohydrolase (rxn01465_c0), EC 3.5.2.3
   H2O + S-Dihydroorotate <=> H+ + N-Carbamoyl-L-aspartate  (cytosol)
   Genes: bin74.fa_assembly.RAST.CDS.546_mRNA and bin74.fa_assembly.RAST.CDS.546

20. Cytidine-5'-monophosphate phosphohydrolase (rxn00363_c0), EC 3.1.3.5, 3.1.3.91
   H2O + CMP => Phosphate + Cytidine  (cytosol)
   Genes: (bin74.fa_assembly.RAST.CDS.3330_mRNA and bin74.fa_assembly.RAST.CDS.3330) or (bin74.fa_assembly.RAST.CDS.306 and bin74.fa_assembly.RAST.CDS.306_mRNA)

21. P1,P4-bis(5'-uridyl)-tetraphosphate uridylohydrolase (rxn00714_c0), EC 3.6.1.17
   H2O + UppppU => UTP + H+ + UMP  (cytosol)
   Genes: bin74.fa_assembly.RAST.CDS.3274_mRNA and bin74.fa_assembly.RAST.CDS.3274

22. UTP:L-glutamine amido-ligase (ADP-forming) (rxn00412_c0), EC 6.3.4.2
   H2O + ATP + L-Glutamine + UTP => ADP + Phosphate + L-Glutamate + CTP + 2 H+  (cytosol)
   Genes: bin74.fa_assembly.RAST.CDS.361 and bin74.fa_assembly.RAST.CDS.361_mRNA

23. UTP:ammonia ligase(ADP-forming) (rxn00410_c0), EC 6.3.4.2
   ATP + NH3 + UTP => ADP + Phosphate + CTP + 2 H+  (cytosol)
   Genes: bin74.fa_assembly.RAST.CDS.361 and bin74.fa_assembly.RAST.CDS.361_mRNA

24. ATP:UDP phosphotransferase (rxn00117_c0), EC 2.7.4.6
   ATP + UDP <=> ADP + UTP  (cytosol)
   Genes: bin74.fa_assembly.RAST.CDS.1196 and bin74.fa_assembly.RAST.CDS.1196_mRNA

25. Uridine 5'-monophosphate phosphohydrolase (rxn00708_c0), EC 3.1.3.5
   H2O + UMP => Phosphate + Uridine  (cytosol)
   Genes: (bin74.fa_assembly.RAST.CDS.3330_mRNA and bin74.fa_assembly.RAST.CDS.3330) or (bin74.fa_assembly.RAST.CDS.306 and bin74.fa_assembly.RAST.CDS.306_mRNA)

26. Uridine:phosphate alpha-D-ribosyltransferase (rxn01366_c0), EC 2.4.2.3, 2.4.2.2
   Phosphate + Uridine <=> Uracil + Ribose 1-phosphate  (cytosol)
   Genes: bin74.fa_assembly.RAST.CDS.2334 and bin74.fa_assembly.RAST.CDS.2334_mRNA

27. ATP:UMP phosphotransferase (rxn00119_c0), EC 2.7.4.14, 2.7.4.4, 2.7.4.22
   ATP + H+ + UMP <=> ADP + UDP  (cytosol)
   Genes: bin74.fa_assembly.RAST.CDS.3348

28. hydrogen-carbonate:L-glutamine amido-ligase (ADP-forming, carbamate-phosphorylating) (rxn00414_c0), EC 6.3.5.5
   H2O + 2 ATP + L-Glutamine + H2CO3 => 2 ADP + Phosphate + L-Glutamate + 2 H+ + Carbamoylphosphate  (cytosol)
   Genes: bin74.fa_assembly.RAST.CDS.1408_mRNA and bin74.fa_assembly.RAST.CDS.1407_mRNA and bin74.fa_assembly.RAST.CDS.1408 and bin74.fa_assembly.RAST.CDS.1407

29. Carbamoyl-phosphate:L-aspartate carbamoyltransferase (rxn01018_c0), EC 2.1.3.2
   L-Aspartate + Carbamoylphosphate => Phosphate + H+ + N-Carbamoyl-L-aspartate  (cytosol)
   Genes: (bin74.fa_assembly.RAST.CDS.2402_mRNA and bin74.fa_assembly.RAST.CDS.2402) or (bin74.fa_assembly.RAST.CDS.2403 and bin74.fa_assembly.RAST.CDS.2403_mRNA)

30. (S)-dihydroorotate:NAD+ oxidoreductase (rxn01361_c0), EC 1.3.1.14, 1.3.3.2
   NAD + S-Dihydroorotate <=> NADH + H+ + Orotate  (cytosol)
   Genes: (bin74.fa_assembly.RAST.CDS.947 and bin74.fa_assembly.RAST.CDS.947_mRNA) or (bin74.fa_assembly.RAST.CDS.946_mRNA and bin74.fa_assembly.RAST.CDS.946)

31. Orotidine-5'-phosphate:diphosphate phospho-alpha-D-ribosyl-transferase (rxn01362_c0), EC 2.4.2.10
   PRPP + Orotate => PPi + H+ + Orotidylic acid  (cytosol)
   Genes: bin74.fa_assembly.RAST.CDS.1615_mRNA and bin74.fa_assembly.RAST.CDS.2708 and bin74.fa_assembly.RAST.CDS.1615 and bin74.fa_assembly.RAST.CDS.2708_mRNA

32. orotidine-5'-phosphate carboxy-lyase (UMP-forming) (rxn00710_c0), EC 4.1.1.23
   H+ + Orotidylic acid => CO2 + UMP  (cytosol)
   Genes: bin74.fa_assembly.RAST.CDS.2153 and bin74.fa_assembly.RAST.CDS.2153_mRNA

Genes: bin74.fa_assembly.RAST.CDS.2658_mRNA, bin74.fa_assembly.RAST.CDS.2658, bin74.fa_assembly.RAST.CDS.1196, bin74.fa_assembly.RAST.CDS.1196_mRNA, bin74.fa_assembly.RAST.CDS.3330_mRNA, bin74.fa_assembly.RAST.CDS.3330, bin74.fa_assembly.RAST.CDS.306, bin74.fa_assembly.RAST.CDS.306_mRNA, bin74.fa_assembly.RAST.CDS.316_mRNA, bin74.fa_assembly.RAST.CDS.316, bin74.fa_assembly.RAST.CDS.2153, bin74.fa_assembly.RAST.CDS.2153_mRNA, bin74.fa_assembly.RAST.CDS.1159, bin74.fa_assembly.RAST.CDS.1159_mRNA, bin74.fa_assembly.RAST.CDS.1615_mRNA, bin74.fa_assembly.RAST.CDS.2708, bin74.fa_assembly.RAST.CDS.1615, bin74.fa_assembly.RAST.CDS.2708_mRNA, bin74.fa_assembly.RAST.CDS.546_mRNA, bin74.fa_assembly.RAST.CDS.546, bin74.fa_assembly.RAST.CDS.361, bin74.fa_assembly.RAST.CDS.361_mRNA, bin74.fa_assembly.RAST.CDS.2402_mRNA, bin74.fa_assembly.RAST.CDS.2402, bin74.fa_assembly.RAST.CDS.2403, bin74.fa_assembly.RAST.CDS.2403_mRNA, bin74.fa_assembly.RAST.CDS.3274_mRNA, bin74.fa_assembly.RAST.CDS.3274, bin74.fa_assembly.RAST.CDS.1408_mRNA, bin74.fa_assembly.RAST.CDS.1407_mRNA, bin74.fa_assembly.RAST.CDS.1408, bin74.fa_assembly.RAST.CDS.1407, bin74.fa_assembly.RAST.CDS.2334, bin74.fa_assembly.RAST.CDS.2334_mRNA, bin74.fa_assembly.RAST.CDS.947, bin74.fa_assembly.RAST.CDS.947_mRNA, bin74.fa_assembly.RAST.CDS.946_mRNA, bin74.fa_assembly.RAST.CDS.946, bin74.fa_assembly.RAST.CDS.59, bin74.fa_assembly.RAST.CDS.59_mRNA, bin74.fa_assembly.RAST.CDS.3348, bin74.fa_assembly.RAST.CDS.2572_mRNA, bin74.fa_assembly.RAST.CDS.2572, bin74.fa_assembly.RAST.CDS.748_mRNA, bin74.fa_assembly.RAST.CDS.748, bin74.fa_assembly.RAST.CDS.1625_mRNA, bin74.fa_assembly.RAST.CDS.1366, bin74.fa_assembly.RAST.CDS.1366_mRNA, bin74.fa_assembly.RAST.CDS.1625